ModelinRefCondition_orot (SystemsBioinformatics/cbmpy): Fructose and mannose metabolism
Organism: an organism or community that the file does not name
3 reactions.
The model file names no subsystems; reactions are grouped by the subsystem or pathway that their identifiers have in BiGG, VMH, KEGG or MetaCyc, so a group may be only a fragment of its pathway.

reaction | equation | compartment | EC | gene rule | PMID
GDP-L-fucose synthase | H+ + Nicotinamide adenine dinucleotide phosphate - reduced + GDP-4-dehydro-6-deoxy-D-mannose -> Nicotinamide adenine dinucleotide phosphate + GDP-L-fucose | cytosol | 1.1.1.271 | - | -
D-Fructose 1-phosphate D-glyceraldehyde-3-phosphate-lyase | D-Fructose 1-phosphate <-> D-Glyceraldehyde + Dihydroxyacetone phosphate | cytosol | 4.1.2.13 | - | -
mannose-1-phosphate guanylyltransferase | H+ + GTP + D-Mannose 1-phosphate -> Diphosphate + GDP-D-mannose | cytosol | 2.7.7.13 | - | -